EXC-STARCH-N27 in Brevundimonas naejangsanensis
Subsystem of Brevundimonas-naejangsanensis (paromita98/RECONSTRUCTION-OF-GENOME-SCALE-METABOLIC-MODEL), a genome-scale metabolic model of Brevundimonas naejangsanensis. It holds 12 reactions and 4 genes.

- H2O + ATP → Phosphate + H+ + ADP in the cytosol. ATP phosphohydrolase (protein-secreting) (EC 7.1.2.2, 3.6.3.14), encoded by NZ_CP032707_1_821048_819519 or NZ_CP032707_1_1909514_1910260.
- Starch ⇌ Dextrin in the cytosol. alpha-amylase (EC 3.2.1.1), encoded by NZ_CP032707_1_1658347_1656833.
- Maltotridecaose-e0 + 6 H2O → D-Glucose + 6 Maltose in the extracellular space. alpha or beta glcosidase (acting on maltotridecaose) (EC 3.2.1.1), encoded by NZ_CP032707_1_1658347_1656833.
- 3 H2O + Maltooctaose-e0 → 4 Maltose in the extracellular space. alpha or beta glcosidase (acting on maltooctaose) (EC 3.2.1.1), encoded by NZ_CP032707_1_1658347_1656833.
- 2 H2O + Maltohexaose-e0 → 3 Maltose in the extracellular space. alpha or beta glcosidase (acting on maltohexose) (EC 3.2.1.1), encoded by NZ_CP032707_1_1658347_1656833.
- 5 H2O + Maltoundecaose-e0 → D-Glucose + 5 Maltose in the extracellular space. alpha or beta glcosidase (acting on maltoundecaose) (EC 3.2.1.1), encoded by NZ_CP032707_1_1658347_1656833.
- 26 H2O + starch (n=27, 3xalpha1-6, 23xalpha1-4)-e0 → 27 D-Glucose in the extracellular space. gamma-amylase (exo, acting on n=27 starch) (EC 3.2.1.3), encoded by NZ_CP032707_1_1655626_1653602.
- Maltotridecaose-e0 + 12 H2O → 13 D-Glucose in the extracellular space. gamma-amylase (exo, acting on maltotridecaose) (EC 3.2.1.3), encoded by NZ_CP032707_1_1655626_1653602.
- 10 H2O + Maltoundecaose-e0 → 11 D-Glucose in the extracellular space. gamma-amylase (exo, acting on Maltoundecaose) (EC 3.2.1.3), encoded by NZ_CP032707_1_1655626_1653602.
- 7 H2O + Maltooctaose-e0 → 8 D-Glucose in the extracellular space. gamma-amylase (exo, acting on Maltooctaose) (EC 3.2.1.3), encoded by NZ_CP032707_1_1655626_1653602.
- 5 H2O + Maltohexaose-e0 → 6 D-Glucose in the extracellular space. gamma-amylase (exo, acting on Maltohexaose) (EC 3.2.1.3), encoded by NZ_CP032707_1_1655626_1653602.
- 18 H2O + starch (n=19, 3xalpha1-6, 15xalpha1-4)-e0 → 19 D-Glucose in the extracellular space. gamma-amylase (exo, acting on n=19 starch) (EC 3.2.1.3), encoded by NZ_CP032707_1_1655626_1653602.

Genes: NZ_CP032707_1_821048_819519, NZ_CP032707_1_1909514_1910260, NZ_CP032707_1_1658347_1656833, NZ_CP032707_1_1655626_1653602